One subsystem of Model Exported from COBRA Toolbox (emilpaulitz/PCM), a genome-scale metabolic model of Arabidopsis thaliana: 10 reactions and 7 genes.

1. 1-(5-phospho-D-ribosyl)-ATP:diphosphate phospho-alpha-D-ribosyl-transferase, EC 2.4.2.17
   Diphosphate, Pyrophosphate + 1-(5-Phospho-D-ribosyl)-ATP <=> Adenosine 5-triphosphate + 6 H+, proton + 5-Phosphoribosyl 1-pyrophosphate  (chloroplast)
   Genes: LOC116259783
   Rhea 18473, 18474; KEGG R01071; MetaNetX MNXR153057

2. L-histidinol:NAD+ oxidoreductase, EC 1.1.1.23
   Nicotinamide adenine dinucleotide + L-histidinol <=> Nicotinamide adenine dinucleotide - reduced + H+, proton + L-histidinal  (chloroplast)
   Genes: LOC116245763
   Rhea 33799, 33800; KEGG R03012; MetaNetX MNXR147964

3. 5-Amino-2-oxopentanoate:2-oxoglutarate aminotransferase, EC 2.6.1.9
   alpha-Ketoglutarate, 2-Oxoglutarate + H+, proton + L-Histidinol phosphate <=> Glutamate + 3-(Imidazol-4-yl)-2-oxopropyl phosphate  (chloroplast)
   Genes: LOC116267250
   Rhea 23744, 23745; KEGG R03243; MetaNetX MNXR95852

4. L-histidinal:NAD+ oxidoreductase, EC 1.1.1.23
   H2O, water + Nicotinamide adenine dinucleotide + L-histidinal => Nicotinamide adenine dinucleotide - reduced + H+, proton + L-Histidine  (chloroplast)
   Genes: LOC116245763
   Rhea 33803, 33804; KEGG R01163; MetaNetX MNXR147168

5. L-histidinol-phosphate phosphohydrolase, EC 3.1.3.15
   H2O, water + L-Histidinol phosphate => Orthophosphate + 2 H+, proton + L-histidinol  (chloroplast)
   Rhea 14465, 14466; KEGG R03013; MetaNetX MNXR100642

6. D-erythro-1-(Imidazol-4-yl)glycerol 3-phosphate hydro-lyase, EC 4.2.1.19
   D-erythro-1-(Imidazol-4-yl)glycerol 3-phosphate => H2O, water + 3-(Imidazol-4-yl)-2-oxopropyl phosphate  (chloroplast)
   Genes: lcl_NC_045139.1_prot_XP_049932420.1_1623
   Rhea 11040, 11041; KEGG R03457; MetaNetX MNXR100813

7. Phosphoribosyl-ATP pyrophosphohydrolase, EC 3.6.1.31
   H2O, water + 1-(5-Phospho-D-ribosyl)-ATP => Diphosphate, Pyrophosphate + 3 H+, proton + Phosphoribosyl-AMP  (chloroplast)
   Genes: LOC116249331
   Rhea 22828, 22829; KEGG R04035; MetaNetX MNXR146121

8. 1-(5-phospho-D-ribosyl)-AMP 1,6-hydrolase, EC 3.5.4.19
   H2O, water + Phosphoribosyl-AMP => 5-(5-Phospho-D-ribosylaminoformimino)-1-(5-phosphoribosyl)-imidazole-4-carboxamide  (chloroplast)
   Genes: LOC116249331
   Rhea 20049, 20050; KEGG R04037; MetaNetX MNXR146119

9. N-(5'-phospho-D-ribosylformimino)-5-amino-1- (5''-phospho-D-ribosyl)-4-imidazolecarboxamide ketol-isomerase;, EC 5.3.1.16
   5-(5-Phospho-D-ribosylaminoformimino)-1-(5-phosphoribosyl)-imidazole-4-carboxamide => N-(5'-Phospho-D-1'-ribulosylformimino)-5-amino-1-(5''-phospho-D-ribosyl)-4-imidazolecarboxamide  (chloroplast)
   Genes: LOC116247746
   Rhea 15469, 15470; KEGG R04640; MetaNetX MNXR103169

10. 5-[(5-phospho-1-deoxy-D-ribulos-1-ylamino)methylideneamino]-1-(5-phospho-beta-D-ribosyl)imidazole-4-carboxamide D-erythro-1-(imidazol-4-yl)glycerol 3-phosphate-lyase (L-glutamine-hydrolysing; 5-amino-1-(5-phospho-beta-D-ribosyl)imidazole-4-carboxamide-forming), EC 4.3.2.10
   Glutamine + N-(5'-Phospho-D-1'-ribulosylformimino)-5-amino-1-(5''-phospho-D-ribosyl)-4-imidazolecarboxamide => Glutamate + 3 H+, proton + D-erythro-1-(Imidazol-4-yl)glycerol 3-phosphate + 5-amino-1-(5-phospho-D-ribosyl)imidazole-4-carboxamide  (chloroplast)
   Genes: lcl_NC_045149.1_prot_XP_031503052.1_1573
   Rhea 24793, 24794; KEGG R04558; MetaNetX MNXR188249

Subsystem: Histidine metabolism